Cardiolipin Biosynthesis CL(i-14:0/i-15:0/a-21:0/23:0) (PW599095)

Organism: Bos taurus
Category: Metabolic
Propagated by homology from PW450008

Summary
Cardiolipin (CL) is an important component of the inner mitochondrial membrane where it constitutes about 20% of the total lipid composition. It is essential for the optimal function of numerous enzymes that are involved in mitochondrial energy metabolism (Wikipedia). Cardiolipin biosynthesis occurs mainly in the mitochondria, but there also exists an alternative synthesis route for CDP-diacylglycerol that takes place in the endoplasmic reticulum. This second route may supplement this pathway. All membrane-localized enzymes are coloured dark green in the image. First, dihydroxyacetone phosphate (or glycerone phosphate) from glycolysis is used by the cytosolic enzyme glycerol-3-phosphate dehydrogenase [NAD(+)] to synthesize sn-glycerol 3-phosphate. Second, the mitochondrial outer membrane enzyme glycerol-3-phosphate acyltransferase esterifies an acyl-group to the sn-1 position of sn-glycerol 3-phosphate to form 1-acyl-sn-glycerol 3-phosphate (lysophosphatidic acid or LPA). Third, the enzyme 1-acyl-sn-glycerol-3-phosphate acyltransferase converts LPA into phosphatidic acid (PA or 1,2-diacyl-sn-glycerol 3-phosphate) by esterifying an acyl-group to the sn-2 position of the glycerol backbone. PA is then transferred to the inner mitochondrial membrane to continue cardiolipin synthesis. Fourth, magnesium-dependent phosphatidate cytidylyltransferase catalyzes the conversion of PA into CDP-diacylglycerol. Fifth, CDP-diacylglycerol--glycerol-3-phosphate 3-phosphatidyltransferase synthesizes phosphatidylglycerophosphate (PGP). Sixth, phosphatidylglycerophosphatase and protein-tyrosine phosphatase dephosphorylates PGP to form phosphatidylglycerol (PG). Last, cardiolipin synthase catalyzes the synthesis of cardiolipin by transferring a phosphatidyl group from a second CDP-diacylglycerol to PG. It requires a divalent metal cation cofactor.

Reactions among these elements
1. Dihydroxyacetone phosphate + NADH => Glycerol 3-phosphate + NAD; catalyst: Glycerol-3-phosphate dehydrogenase [NAD(+)], cytoplasmic (GPD1)
2. Isotetradecanoyl-CoA + Glycerol 3-phosphate => Coenzyme A + LysoPA(i-14:0/0:0); catalyst: Glycerol-3-phosphate acyltransferase
3. LysoPA(i-14:0/0:0) + Isopentadecanoyl-CoA => PA(i-14:0/i-15:0) + Coenzyme A; catalyst: 1-Acyl-sn-glycerol-3-phosphate acyltransferase epsilon
4. Cytidine triphosphate + PA(i-14:0/i-15:0) => Pyrophosphate + CDP-DG(i-14:0/i-15:0); catalyst: Phosphatidate cytidylyltransferase 2
5. CDP-DG(i-14:0/i-15:0) + Glycerol 3-phosphate => PGP(i-14:0/i-15:0) + Cytidine monophosphate; catalyst: CDP-diacylglycerol--glycerol-3-phosphate 3-phosphatidyltransferase, mitochondrial

Proteins
Glycerol-3-phosphate dehydrogenase [NAD(+)], cytoplasmic (GPD1, Q5EA88); Glycerol-3-phosphate dehydrogenase [NAD(+)], cytoplasmic (GPD1, Q2HJE6); Phosphatidate cytidylyltransferase 2 (CDS2, A0JNC1); CDP-diacylglycerol--glycerol-3-phosphate 3-phosphatidyltransferase, mitochondrial (PGS1, Q2KJ28); Glycerol-3-phosphate acyltransferase; 1-Acyl-sn-glycerol-3-phosphate acyltransferase epsilon; Phosphatidylglycerophosphatase and protein-tyrosine phosphatase 1; Cardiolipin synthase

Genes in the diagram
GPAM, AGPAT4, PTPMT1, CRLS1

Metabolites
CDP-DG(i-14:0/i-15:0); Coenzyme A; Cytidine monophosphate; Cytidine triphosphate; Dihydroxyacetone phosphate; Glycerol 3-phosphate; Hydrogen Ion; Isopentadecanoyl-CoA; Isotetradecanoyl-CoA; LysoPA(i-14:0/0:0); NAD; NADH; PA(i-14:0/i-15:0); PG(16:0/16:0); PGP(i-14:0/i-15:0); Phosphate; Pyrophosphate; Water